One subsystem of AGORA2 Cutibacterium acnes HL050PA3, a genome-scale metabolic model of Cutibacterium acnes HL050PA3, version 2.01: 117 reactions and 10 genes.

1. 2-methylpropionyl-ACPmalonyl-[acyl-carrier-protein] C-acyltransferase (decarboxylating), EC 2.3.1.41
   2-methylpropionyl-ACP,isobutyryl-ACP + H+ + Malonyl-[acyl-carrier protein] => 4-methyl-3-oxo-pentanoyl-ACP + acyl carrier protein + CO2  (cytosol)
   Genes: HMPREF9600_RS03045 and HMPREF9600_RS03055
   MetaNetX MNXR47568

2. 4-methyl-3-oxo-pentanoyl-ACPNADP+ oxidoreductase, EC 1.1.1.100
   4-methyl-3-oxo-pentanoyl-ACP + H+ + NADPH <=> 4-methyl-3-hydroxy-pentanoyl-ACP + NADP+  (cytosol)
   Genes: HMPREF9600_RS05930 or HMPREF9600_RS10015 or HMPREF9600_RS00275
   MetaNetX MNXR27684

3. 3-methylbutanoyl-ACPmalonyl-[acyl-carrier-protein] C-acyltransferase (decarboxylating), EC 2.3.1.41
   3-methylbutanoyl-ACP,isovaleryl-ACP + H+ + Malonyl-[acyl-carrier protein] => 5-methyl-3-oxo-hexanoyl-ACP + acyl carrier protein + CO2  (cytosol)
   Genes: HMPREF9600_RS03055 and HMPREF9600_RS03045
   MetaNetX MNXR47561

4. 5-methyl-3-oxo-hexanoyl-ACPNADP+ oxidoreductase, EC 1.1.1.100
   5-methyl-3-oxo-hexanoyl-ACP + H+ + NADPH <=> 5-methyl-3-hydroxy-hexanoyl-ACP + NADP+  (cytosol)
   Genes: HMPREF9600_RS10015 or HMPREF9600_RS00275 or HMPREF9600_RS05930
   MetaNetX MNXR27659

5. 5-methyl-3-hydroxy-hexanoyl-ACP hydro-lyase, EC 4.2.1.59
   5-methyl-3-hydroxy-hexanoyl-ACP => 5-methyl-trans-hex-2-enoyl-ACP + H2O  (cytosol)
   MetaNetX MNXR27660

6. 5-methyl-trans-hex-2-enoyl-ACPNAD+ oxidoreductase (A-specific), EC 1.3.1.9
   5-methyl-trans-hex-2-enoyl-ACP + H+ + NADH => 5-methyl-hexanoyl-ACP + NAD+  (cytosol)
   Genes: HMPREF9600_RS05925
   MetaNetX MNXR27713

7. 5-methyl-hexanoyl-ACPmalonyl-[acyl-carrier-protein] C-acyltransferase (decarboxylating), EC 2.3.1.41
   5-methyl-hexanoyl-ACP + H+ + Malonyl-[acyl-carrier protein] => 7-methyl-3-oxo-octanoyl-ACP + acyl carrier protein + CO2  (cytosol)
   Genes: HMPREF9600_RS03045 and HMPREF9600_RS03055
   MetaNetX MNXR47562

8. 7-methyl-3-oxo-octanoyl-ACPNADP+ oxidoreductase, EC 1.1.1.100
   7-methyl-3-oxo-octanoyl-ACP + H+ + NADPH <=> 7-methyl-3-hydroxy-octanoyl-ACP + NADP+  (cytosol)
   Genes: HMPREF9600_RS05930 or HMPREF9600_RS10015 or HMPREF9600_RS00275
   MetaNetX MNXR27663

9. 7-methyl-3-hydroxy-octanoyl-ACP hydro-lyase, EC 4.2.1.59
   7-methyl-3-hydroxy-octanoyl-ACP => 7-methyl-trans-oct-2-enoyl-ACP + H2O  (cytosol)
   MetaNetX MNXR27664

10. 7-methyl-trans-oct-2-enoyl-ACPNAD+ oxidoreductase (A-specific), EC 1.3.1.9
   7-methyl-trans-oct-2-enoyl-ACP + H+ + NADH => 7-methyl-octanoyl-ACP + NAD+  (cytosol)
   Genes: HMPREF9600_RS05925
   MetaNetX MNXR27714

11. 7-methyl-octanoyl-ACPmalonyl-[acyl-carrier-protein] C-acyltransferase (decarboxylating), EC 2.3.1.41
   7-methyl-octanoyl-ACP + H+ + Malonyl-[acyl-carrier protein] => 9-methyl-3-oxo-decanoyl-ACP + acyl carrier protein + CO2  (cytosol)
   Genes: HMPREF9600_RS03045 and HMPREF9600_RS03055
   MetaNetX MNXR47563

12. 9-methyl-3-oxo-decanoyl-ACPNADP+ oxidoreductase, EC 1.1.1.100
   9-methyl-3-oxo-decanoyl-ACP + H+ + NADPH <=> 9-methyl-3-hydroxy-decanoyl-ACP + NADP+  (cytosol)
   Genes: HMPREF9600_RS05930 or HMPREF9600_RS10015 or HMPREF9600_RS00275
   MetaNetX MNXR27667

13. 9-methyl-3-hydroxy-decanoyl-ACP hydro-lyase, EC 4.2.1.59
   9-methyl-3-hydroxy-decanoyl-ACP => 9-methyl-trans-dec-2-enoyl-ACP + H2O  (cytosol)
   MetaNetX MNXR27668

14. 9-methyl-trans-dec-2-enoyl-ACPNAD+ oxidoreductase (A-specific), EC 1.3.1.9
   9-methyl-trans-dec-2-enoyl-ACP + H+ + NADH => 9-methyl-decanoyl-ACP + NAD+  (cytosol)
   Genes: HMPREF9600_RS05925
   MetaNetX MNXR27715

15. 9-methyl-decanoyl-ACPmalonyl-[acyl-carrier-protein] C-acyltransferase (decarboxylating), EC 2.3.1.41
   9-methyl-decanoyl-ACP + H+ + Malonyl-[acyl-carrier protein] => 11-methyl-3-oxo-dodecanoyl-ACP + acyl carrier protein + CO2  (cytosol)
   Genes: HMPREF9600_RS03045 and HMPREF9600_RS03055
   MetaNetX MNXR47564

16. 11-methyl-3-oxo-dodecanoyl-ACPNADP+ oxidoreductase, EC 1.1.1.100
   11-methyl-3-oxo-dodecanoyl-ACP + H+ + NADPH <=> 11-methyl-3-hydroxy-dodecanoyl-ACP + NADP+  (cytosol)
   Genes: HMPREF9600_RS00275 or HMPREF9600_RS10015 or HMPREF9600_RS05930
   MetaNetX MNXR27671

17. 11-methyl-3-hydroxy-dodecanoyl-ACP hydro-lyase, EC 4.2.1.59
   11-methyl-3-hydroxy-dodecanoyl-ACP => 11-methyl-trans-dodec-2-enoyl-ACP + H2O  (cytosol)
   MetaNetX MNXR27672

18. 11-methyl-trans-dodec-2-enoyl-ACPNAD+ oxidoreductase (A-specific), EC 1.3.1.9
   11-methyl-trans-dodec-2-enoyl-ACP + H+ + NADH => 11-methyl-dodecanoyl-ACP + NAD+  (cytosol)
   Genes: HMPREF9600_RS05925
   MetaNetX MNXR27716

19. 11-methyl-dodecanoyl-ACPmalonyl-[acyl-carrier-protein] C-acyltransferase (decarboxylating), EC 2.3.1.41
   11-methyl-dodecanoyl-ACP + H+ + Malonyl-[acyl-carrier protein] => 13-methyl-3-oxo-tetra-decanoyl-ACP + acyl carrier protein + CO2  (cytosol)
   Genes: HMPREF9600_RS03055 and HMPREF9600_RS03045
   MetaNetX MNXR47565

20. 13-methyl-3-oxo-tetra-decanoyl-ACPNADP+ oxidoreductase, EC 1.1.1.100
   13-methyl-3-oxo-tetra-decanoyl-ACP + H+ + NADPH <=> 13-methyl-3-hydroxy-tetra-decanoyl-ACP + NADP+  (cytosol)
   Genes: HMPREF9600_RS05930 or HMPREF9600_RS00275 or HMPREF9600_RS10015
   MetaNetX MNXR27675

21. 13-methyl-3-hydroxy-tetra-decanoyl-ACP hydro-lyase, EC 4.2.1.59
   13-methyl-3-hydroxy-tetra-decanoyl-ACP => 13-methyl-trans-tetra-dec-2-enoyl-ACP + H2O  (cytosol)
   MetaNetX MNXR27676

22. 13-methyl-trans-tetra-dec-2-enoyl-ACPNAD+ oxidoreductase (A-specific), EC 1.3.1.9
   13-methyl-trans-tetra-dec-2-enoyl-ACP + H+ + NADH => 13-methyl-tetra-decanoyl-ACP + NAD+  (cytosol)
   Genes: HMPREF9600_RS05925
   MetaNetX MNXR27717

23. 13-methyl-tetra-decanoyl-ACPmalonyl-[acyl-carrier-protein] C-acyltransferase (decarboxylating), EC 2.3.1.41
   13-methyl-tetra-decanoyl-ACP + H+ + Malonyl-[acyl-carrier protein] => 15-methyl-3-oxo-hexa-decanoyl-ACP + acyl carrier protein + CO2  (cytosol)
   Genes: HMPREF9600_RS03045 and HMPREF9600_RS03055
   MetaNetX MNXR47566

24. 15-methyl-3-oxo-hexa-decanoyl-ACPNADP+ oxidoreductase, EC 1.1.1.100
   15-methyl-3-oxo-hexa-decanoyl-ACP + H+ + NADPH <=> 15-methyl-3-hydroxy-hexa-decanoyl-ACP + NADP+  (cytosol)
   Genes: HMPREF9600_RS10015 or HMPREF9600_RS00275 or HMPREF9600_RS05930
   MetaNetX MNXR27679

25. 15-methyl-3-hydroxy-hexa-decanoyl-ACP hydro-lyase, EC 4.2.1.59
   15-methyl-3-hydroxy-hexa-decanoyl-ACP => 15-methyl-trans-hexa-dec-2-enoyl-ACP + H2O  (cytosol)
   MetaNetX MNXR27680

26. 15-methyl-trans-hexa-dec-2-enoyl-ACPNAD+ oxidoreductase (A-specific), EC 1.3.1.9
   15-methyl-trans-hexa-dec-2-enoyl-ACP + H+ + NADH => 15-methyl-hexa-decanoyl-ACP + NAD+  (cytosol)
   Genes: HMPREF9600_RS05925
   MetaNetX MNXR27718

27. 4-methyl-3-oxo-hexanoyl-ACPmalonyl-[acyl-carrier-protein] C-acyltransferase (decarboxylating), EC 2.3.1.41
   2-methylbutanoyl-ACP,2-methylbutyryl-ACP + H+ + Malonyl-[acyl-carrier protein] => 4-methyl-3-oxo-hexanoyl-ACP + acyl carrier protein + CO2  (cytosol)
   Genes: HMPREF9600_RS03045 and HMPREF9600_RS03055
   MetaNetX MNXR47554

28. 4-methyl-3-oxo-hexanoyl-ACPNADP+ oxidoreductase, EC 1.1.1.100
   4-methyl-3-oxo-hexanoyl-ACP + H+ + NADPH <=> 4-methyl-3-hydroxy-hexanoyl-ACP + NADP+  (cytosol)
   Genes: HMPREF9600_RS05930 or HMPREF9600_RS10015 or HMPREF9600_RS00275
   MetaNetX MNXR27634

29. 4-methyl-3-hydroxy-hexanoyl-ACP hydro-lyase, EC 4.2.1.59
   4-methyl-3-hydroxy-hexanoyl-ACP => 4-methyl-trans-hex-2-enoyl-ACP + H2O  (cytosol)
   MetaNetX MNXR27635

30. 4-methyl-trans-hex-2-enoyl-ACPNAD+ oxidoreductase (A-specific), EC 1.3.1.9
   4-methyl-trans-hex-2-enoyl-ACP + H+ + NADH => 4-methyl-hexanoyl-ACP + NAD+  (cytosol)
   Genes: HMPREF9600_RS05925
   MetaNetX MNXR27707

31. 4-methyl-hexanoyl-ACPmalonyl-[acyl-carrier-protein] C-acyltransferase (decarboxylating), EC 2.3.1.41
   4-methyl-hexanoyl-ACP + H+ + Malonyl-[acyl-carrier protein] => 6-methyl-3-oxo-octanoyl-ACP + acyl carrier protein + CO2  (cytosol)
   Genes: HMPREF9600_RS03045 and HMPREF9600_RS03055
   MetaNetX MNXR47555

32. 6-methyl-3-oxo-octanoyl-ACPNADP+ oxidoreductase, EC 1.1.1.100
   6-methyl-3-oxo-octanoyl-ACP + H+ + NADPH <=> 6-methyl-3-hydroxy-octanoyl-ACP + NADP+  (cytosol)
   Genes: HMPREF9600_RS00275 or HMPREF9600_RS10015 or HMPREF9600_RS05930
   MetaNetX MNXR27638

33. 6-methyl-3-hydroxy-octanoyl-ACP hydro-lyase, EC 4.2.1.59
   6-methyl-3-hydroxy-octanoyl-ACP => 6-methyl-trans-oct-2-enoyl-ACP + H2O  (cytosol)
   MetaNetX MNXR27639

34. 6-methyl-trans-oct-2-enoyl-ACPNAD+ oxidoreductase (A-specific), EC 1.3.1.9
   6-methyl-trans-oct-2-enoyl-ACP + H+ + NADH => 6-methyl-octanoyl-ACP + NAD+  (cytosol)
   Genes: HMPREF9600_RS05925
   MetaNetX MNXR27708

35. 6-methyl-octanoyl-ACPmalonyl-[acyl-carrier-protein] C-acyltransferase (decarboxylating), EC 2.3.1.41
   6-methyl-octanoyl-ACP + H+ + Malonyl-[acyl-carrier protein] => 8-methyl-3-oxo-decanoyl-ACP + acyl carrier protein + CO2  (cytosol)
   Genes: HMPREF9600_RS03055 and HMPREF9600_RS03045
   MetaNetX MNXR47556

36. 8-methyl-3-oxo-decanoyl-ACPNADP+ oxidoreductase, EC 1.1.1.100
   8-methyl-3-oxo-decanoyl-ACP + H+ + NADPH <=> 8-methyl-3-hydroxy-decanoyl-ACP + NADP+  (cytosol)
   Genes: HMPREF9600_RS10015 or HMPREF9600_RS00275 or HMPREF9600_RS05930
   MetaNetX MNXR27642

37. 8-methyl-3-hydroxy-decanoyl-ACP hydro-lyase, EC 4.2.1.59
   8-methyl-3-hydroxy-decanoyl-ACP => 8-methyl-trans-dec-2-enoyl-ACP + H2O  (cytosol)
   MetaNetX MNXR27643

38. 8-methyl-trans-dec-2-enoyl-ACPNAD+ oxidoreductase (A-specific), EC 1.3.1.9
   8-methyl-trans-dec-2-enoyl-ACP + H+ + NADH => 8-methyl-decanoyl-ACP + NAD+  (cytosol)
   Genes: HMPREF9600_RS05925
   MetaNetX MNXR27709

39. 8-methyl-decanoyl-ACPmalonyl-[acyl-carrier-protein] C-acyltransferase (decarboxylating), EC 2.3.1.41
   8-methyl-decanoyl-ACP + H+ + Malonyl-[acyl-carrier protein] => 10-methyl-3-oxo-dodecanoyl-ACP + acyl carrier protein + CO2  (cytosol)
   Genes: HMPREF9600_RS03055 and HMPREF9600_RS03045
   MetaNetX MNXR47557

40. 10-methyl-3-oxo-dodecanoyl-ACPNADP+ oxidoreductase, EC 1.1.1.100
   10-methyl-3-oxo-dodecanoyl-ACP + H+ + NADPH <=> 10-methyl-3-hydroxy-dodecanoyl-ACP + NADP+  (cytosol)
   Genes: HMPREF9600_RS10015 or HMPREF9600_RS00275 or HMPREF9600_RS05930
   MetaNetX MNXR27646

41. 10-methyl-3-hydroxy-dodecanoyl-ACP hydro-lyase, EC 4.2.1.59
   10-methyl-3-hydroxy-dodecanoyl-ACP => 10-methyl-trans-dodec-2-enoyl-ACP + H2O  (cytosol)
   MetaNetX MNXR27647

42. 10-methyl-trans-dodec-2-enoyl-ACPNAD+ oxidoreductase (A-specific), EC 1.3.1.9
   10-methyl-trans-dodec-2-enoyl-ACP + H+ + NADH => 10-methyl-dodecanoyl-ACP + NAD+  (cytosol)
   Genes: HMPREF9600_RS05925
   MetaNetX MNXR27710

43. 10-methyl-dodecanoyl-ACPmalonyl-[acyl-carrier-protein] C-acyltransferase (decarboxylating), EC 2.3.1.41
   10-methyl-dodecanoyl-ACP + H+ + Malonyl-[acyl-carrier protein] => 12-methyl-3-oxo-tetra-decanoyl-ACP + acyl carrier protein + CO2  (cytosol)
   Genes: HMPREF9600_RS03045 and HMPREF9600_RS03055
   MetaNetX MNXR47558

44. 12-methyl-3-oxo-tetra-decanoyl-ACPNADP+ oxidoreductase, EC 1.1.1.100
   12-methyl-3-oxo-tetra-decanoyl-ACP + H+ + NADPH <=> 12-methyl-3-hydroxy-tetra-decanoyl-ACP + NADP+  (cytosol)
   Genes: HMPREF9600_RS05930 or HMPREF9600_RS00275 or HMPREF9600_RS10015
   MetaNetX MNXR27650

45. 12-methyl-3-hydroxy-tetra-decanoyl-ACP hydro-lyase, EC 4.2.1.59
   12-methyl-3-hydroxy-tetra-decanoyl-ACP => 12-methyl-trans-tetra-dec-2-enoyl-ACP + H2O  (cytosol)
   MetaNetX MNXR27651

46. 12-methyl-trans-tetra-dec-2-enoyl-ACPNAD+ oxidoreductase (A-specific), EC 1.3.1.9
   12-methyl-trans-tetra-dec-2-enoyl-ACP + H+ + NADH => 12-methyl-tetra-decanoyl-ACP + NAD+  (cytosol)
   Genes: HMPREF9600_RS05925
   MetaNetX MNXR27711

47. 12-methyl-tetra-decanoyl-ACPmalonyl-[acyl-carrier-protein] C-acyltransferase (decarboxylating), EC 2.3.1.41
   12-methyl-tetra-decanoyl-ACP + H+ + Malonyl-[acyl-carrier protein] => 14-methyl-3-oxo-hexa-decanoyl-ACP + acyl carrier protein + CO2  (cytosol)
   Genes: HMPREF9600_RS03045 and HMPREF9600_RS03055
   MetaNetX MNXR47559

48. 14-methyl-3-oxo-hexa-decanoyl-ACPNADP+ oxidoreductase, EC 1.1.1.100
   14-methyl-3-oxo-hexa-decanoyl-ACP + H+ + NADPH <=> 14-methyl-3-hydroxy-hexa-decanoyl-ACP + NADP+  (cytosol)
   Genes: HMPREF9600_RS05930 or HMPREF9600_RS00275 or HMPREF9600_RS10015
   MetaNetX MNXR27654

49. 14-methyl-3-hydroxy-hexa-decanoyl-ACP hydro-lyase, EC 4.2.1.59
   14-methyl-3-hydroxy-hexa-decanoyl-ACP => 14-methyl-trans-hexa-dec-2-enoyl-ACP + H2O  (cytosol)
   MetaNetX MNXR27655

50. 14-methyl-trans-hexa-dec-2-enoyl-ACPNAD+ oxidoreductase (A-specific), EC 1.3.1.9
   14-methyl-trans-hexa-dec-2-enoyl-ACP + H+ + NADH => 14-methyl-hexa-decanoyl-ACP + NAD+  (cytosol)
   Genes: HMPREF9600_RS05925
   MetaNetX MNXR27712

51. 10-methyl-trans-undec-2-enoyl-ACPNAD+ oxidoreductase (A-specific), EC 1.3.1.9
   10-methyl-trans-undec-2-enoyl-ACP + H+ + NADH => 10-methyl-undecanoyl-ACP + NAD+  (cytosol)
   Genes: HMPREF9600_RS05925
   MetaNetX MNXR27722

52. 10-methyl-undecanoyl-ACPmalonyl-[acyl-carrier-protein] C-acyltransferase (decarboxylating), EC 2.3.1.41
   10-methyl-undecanoyl-ACP + H+ + Malonyl-[acyl-carrier protein] => 12-methyl-3-oxo-tridecanoyl-ACP + acyl carrier protein + CO2  (cytosol)
   Genes: HMPREF9600_RS03045 and HMPREF9600_RS03055
   MetaNetX MNXR47572

53. 12-methyl-3-oxo-tridecanoyl-ACPNADP+ oxidoreductase, EC 1.1.1.100
   12-methyl-3-oxo-tridecanoyl-ACP + H+ + NADPH <=> 12-methyl-3-hydroxy-tridecanoyl-ACP + NADP+  (cytosol)
   Genes: HMPREF9600_RS10015 or HMPREF9600_RS00275 or HMPREF9600_RS05930
   MetaNetX MNXR27700

54. 12-methyl-trans-tridec-2-enoyl-ACPNAD+ oxidoreductase (A-specific), EC 1.3.1.9
   12-methyl-trans-tridec-2-enoyl-ACP + H+ + NADH => 12-methyl-tridecanoyl-ACP + NAD+  (cytosol)
   Genes: HMPREF9600_RS05925
   MetaNetX MNXR27723

55. 12-methyl-tridecanoyl-ACPmalonyl-[acyl-carrier-protein] C-acyltransferase (decarboxylating), EC 2.3.1.41
   12-methyl-tridecanoyl-ACP + H+ + Malonyl-[acyl-carrier protein] => 14-methyl-3-oxo-pentadecanoyl-ACP + acyl carrier protein + CO2  (cytosol)
   Genes: HMPREF9600_RS03045 and HMPREF9600_RS03055
   MetaNetX MNXR47573

56. 14-methyl-3-oxo-pentadecanoyl-ACPNADP+ oxidoreductase, EC 1.1.1.100
   14-methyl-3-oxo-pentadecanoyl-ACP + H+ + NADPH <=> 14-methyl-3-hydroxy-pentadecanoyl-ACP + NADP+  (cytosol)
   Genes: HMPREF9600_RS00275 or HMPREF9600_RS10015 or HMPREF9600_RS05930
   MetaNetX MNXR27704

57. 14-methyl-trans-pentadec-2-enoyl-ACPNAD+ oxidoreductase (A-specific), EC 1.3.1.9
   14-methyl-trans-pentadec-2-enoyl-ACP + H+ + NADH => 14-methyl-pentadecanoyl-ACP + NAD+  (cytosol)
   Genes: HMPREF9600_RS05925
   MetaNetX MNXR27724

58. 4-methyl-trans-pent-2-enoyl-ACPNAD+ oxidoreductase (A-specific), EC 1.3.1.9
   4-methyl-trans-pent-2-enoyl-ACP + H+ + NADH => 4-methyl-pentanoyl-ACP + NAD+  (cytosol)
   Genes: HMPREF9600_RS05925
   MetaNetX MNXR27719

59. 4-methyl-pentanoyl-ACPmalonyl-[acyl-carrier-protein] C-acyltransferase (decarboxylating), EC 2.3.1.41
   4-methyl-pentanoyl-ACP + H+ + Malonyl-[acyl-carrier protein] => 6-methyl-3-oxo-heptanoyl-ACP + acyl carrier protein + CO2  (cytosol)
   Genes: HMPREF9600_RS03045 and HMPREF9600_RS03055
   MetaNetX MNXR47569

60. 6-methyl-3-oxo-heptanoyl-ACPNADP+ oxidoreductase, EC 1.1.1.100
   6-methyl-3-oxo-heptanoyl-ACP + H+ + NADPH <=> 6-methyl-3-hydroxy-heptanoyl-ACP + NADP+  (cytosol)
   Genes: HMPREF9600_RS10015 or HMPREF9600_RS00275 or HMPREF9600_RS05930
   MetaNetX MNXR27688

61. 6-methyl-trans-hept-2-enoyl-ACPNAD+ oxidoreductase (A-specific), EC 1.3.1.9
   6-methyl-trans-hept-2-enoyl-ACP + H+ + NADH => 6-methyl-heptanoyl-ACP + NAD+  (cytosol)
   Genes: HMPREF9600_RS05925
   MetaNetX MNXR27720

62. 6-methyl-heptanoyl-ACPmalonyl-[acyl-carrier-protein] C-acyltransferase (decarboxylating), EC 2.3.1.41
   6-methyl-heptanoyl-ACP + H+ + Malonyl-[acyl-carrier protein] => 8-methyl-3-oxo-nonanoyl-ACP + acyl carrier protein + CO2  (cytosol)
   Genes: HMPREF9600_RS03055 and HMPREF9600_RS03045
   MetaNetX MNXR47570

63. 8-methyl-3-oxo-nonanoyl-ACPNADP+ oxidoreductase, EC 1.1.1.100
   8-methyl-3-oxo-nonanoyl-ACP + H+ + NADPH <=> 8-methyl-3-hydroxy-nonanoyl-ACP + NADP+  (cytosol)
   Genes: HMPREF9600_RS05930 or HMPREF9600_RS00275 or HMPREF9600_RS10015
   MetaNetX MNXR27692

64. 8-methyl-trans-non-2-enoyl-ACPNAD+ oxidoreductase (A-specific), EC 1.3.1.9
   8-methyl-trans-non-2-enoyl-ACP + H+ + NADH => 8-methyl-nonanoyl-ACP + NAD+  (cytosol)
   Genes: HMPREF9600_RS05925
   MetaNetX MNXR27721

65. 8-methyl-nonanoyl-ACPmalonyl-[acyl-carrier-protein] C-acyltransferase (decarboxylating), EC 2.3.1.41
   8-methyl-nonanoyl-ACP + H+ + Malonyl-[acyl-carrier protein] => 10-methyl-3-oxo-undecanoyl-ACP + acyl carrier protein + CO2  (cytosol)
   Genes: HMPREF9600_RS03055 and HMPREF9600_RS03045
   MetaNetX MNXR47571

66. 10-methyl-3-oxo-undecanoyl-ACPNADP+ oxidoreductase, EC 1.1.1.100
   10-methyl-3-oxo-undecanoyl-ACP + H+ + NADPH <=> 10-methyl-3-hydroxy-undecanoyl-ACP + NADP+  (cytosol)
   Genes: HMPREF9600_RS10015 or HMPREF9600_RS00275 or HMPREF9600_RS05930
   MetaNetX MNXR27696

67. 3-hydroxyacyl-CoA dehydratase (3-hydroxybutanoyl-CoA), EC 4.2.1.17
   (S)-3-hydroxybutanoyl-CoA(4-) <=> crotonoyl-CoA(4-) + H2O  (cytosol)
   Genes: WP_002515985.1
   MetaNetX MNXR1863

68. 3-hydroxyacyl-CoA dehydratase (3-hydroxyisobutyryl-CoA), EC 4.2.1.17
   2-Methylprop-2-enoyl-CoA + H2O => (S)-3-Hydroxyisobutyryl-CoA  (cytosol)
   Genes: WP_002515985.1
   MetaNetX MNXR32870

69. 3-hydroxyacyl-CoA dehydratase (3-hydroxyoctanoyl-CoA), EC 4.2.1.17
   (S)-3-Hydroxyoctanoyl-CoA <=> H2O + trans-Oct-2-enoyl-CoA  (cytosol)
   Genes: WP_002515985.1
   MetaNetX MNXR1867

70. 3-hydroxyacyl-CoA dehydratase (3-hydroxydecanoyl-CoA), EC 4.2.1.17
   (S)-3-Hydroxydecanoyl-CoA <=> trans-Dec-2-enoyl-CoA + H2O  (cytosol)
   Genes: WP_002515985.1
   MetaNetX MNXR1868

71. 3-hydroxyacyl-CoA dehydratase (3-hydroxydodecanoyl-CoA), EC 4.2.1.17
   (S)-3-Hydroxydodecanoyl-CoA <=> trans-Dodec-2-enoyl-CoA + H2O  (cytosol)
   Genes: WP_002515985.1
   MetaNetX MNXR1869

72. 3-hydroxyacyl-CoA dehydratase (3-hydroxytetradecanoyl-CoA), EC 4.2.1.17
   (S)-3-Hydroxytetradecanoyl-CoA <=> H2O + trans-Tetradec-2-enoyl-CoA  (cytosol)
   Genes: WP_002515985.1
   MetaNetX MNXR1870

73. 3-hydroxyacyl-CoA dehydratase (3-hydroxyhexadecanoyl-CoA), EC 4.2.1.17
   (S)-3-Hydroxyhexadecanoyl-CoA <=> H2O + trans-Hexadec-2-enoyl-CoA  (cytosol)
   Genes: WP_002515985.1
   MetaNetX MNXR1871

74. 2-Methylprop-2-enoyl-CoA (2-Methylbut-2-enoyl-CoA), EC 4.2.1.17
   2-methylcrotonoyl-CoA(4-) + H2O <=> (2S,3S)-3-hydroxy-2-methylbutanoyl-CoA(4-)  (cytosol)
   Genes: WP_002515985.1
   MetaNetX MNXR1873

75. Fatty-Acid- Coenzyme A Ligase (Tetradecanoate), EC 6.2.1.3
   ATP + CoA + tetradecanoate (n-C14:0) => AMP + Diphosphate + Tetradecanoyl-CoA (n-C14:0CoA)  (cytosol)
   Genes: HMPREF9600_RS06260 or HMPREF9600_RS00700 or HMPREF9600_RS07530

76. C160 Fatty Acid Activation, EC 6.2.1.3
   ATP + CoA + Hexadecanoate (n-C16:0) => AMP + Palmitoyl-CoA (n-C16:0CoA) + Diphosphate  (cytosol)
   Genes: HMPREF9600_RS07530 or HMPREF9600_RS00700 or HMPREF9600_RS06260

77. Fatty-Acid- Coenzyme A Ligase (Hexadecenoate)
   ATP + CoA + Hexadecenoate (n-C16:1) <=> AMP + Hexadecenoyl-CoA (n-C16:1CoA) + Diphosphate  (cytosol)
   Genes: HMPREF9600_RS06260 or HMPREF9600_RS00700 or HMPREF9600_RS07530
   MetaNetX MNXR99156

78. C180 Fatty Acid Activation, EC 6.2.1.3
   ATP + CoA + octadecanoate (n-C18:0) => AMP + Diphosphate + Stearoyl-CoA (n-C18:0CoA)  (cytosol)
   Genes: HMPREF9600_RS00700 or HMPREF9600_RS06260 or HMPREF9600_RS07530

79. C181 Fatty Acid Activation, EC 6.2.1.3
   ATP + CoA + octadecenoate (n-C18:1) => AMP + Octadecenoyl-CoA (n-C18:1CoA) + Diphosphate  (cytosol)
   Genes: HMPREF9600_RS07530 or HMPREF9600_RS06260 or HMPREF9600_RS00700

80. fatty-acid--CoA ligase (ANTEISO15), EC 6.2.1.3
   ATP + CoA + Fatty acid (Anteiso-C15:0) <=> fa4coa,Anteiso-C15:0 CoA Anteisopentadecanoyl-CoA + AMP + Diphosphate  (cytosol)
   Genes: HMPREF9600_RS00700 or HMPREF9600_RS06260 or HMPREF9600_RS07530
   MetaNetX MNXR27602

81. fatty-acid--CoA ligase (ANTEISO17), EC 6.2.1.3
   ATP + CoA + Fatty acid (Anteiso-C17:0) <=> fa12coa,Anteiso-C17:0 CoA Anteisoheptadecanoyl-CoA + AMP + Diphosphate  (cytosol)
   Genes: HMPREF9600_RS00700 or HMPREF9600_RS06260 or HMPREF9600_RS07530
   MetaNetX MNXR27605

82. fatty-acid--CoA ligase (ISO14), EC 6.2.1.3
   ATP + CoA + Fatty acid (Iso-C14:0) <=> AMP + fa1coa,Iso-C14:0 CoA Isotetradecanoyl-CoA + Diphosphate  (cytosol)
   Genes: HMPREF9600_RS06260 or HMPREF9600_RS00700 or HMPREF9600_RS07530
   MetaNetX MNXR27601

83. fatty-acid--CoA ligase (ISO15), EC 6.2.1.3
   ATP + CoA + Fatty acid (Iso-C15:0) <=> AMP + fa3coa,Iso-C15:0 CoA Isopentadecanoyl-CoA + Diphosphate  (cytosol)
   Genes: HMPREF9600_RS06260 or HMPREF9600_RS00700 or HMPREF9600_RS07530
   MetaNetX MNXR27603

84. fatty-acid--CoA ligase (ISO16), EC 6.2.1.3
   ATP + CoA + Fatty acid (iso-C16:0) <=> AMP + fa6coa,Iso-C16:0 CoA Isohexadecanoyl-CoA + Diphosphate  (cytosol)
   Genes: HMPREF9600_RS00700 or HMPREF9600_RS06260 or HMPREF9600_RS07530
   MetaNetX MNXR27604

85. fatty-acid--CoA ligase (ISO17), EC 6.2.1.3
   ATP + CoA + Fatty acid (Iso-C17:0) <=> AMP + fa11coa, Iso-C17:0 CoA Isoheptadecanoyl-CoA + Diphosphate  (cytosol)
   Genes: HMPREF9600_RS06260 or HMPREF9600_RS00700 or HMPREF9600_RS07530
   MetaNetX MNXR27606

86. beta-ketoacyl-ACP synthase, EC 2.3.1.41
   Acetyl-ACP + H+ + Malonyl-[acyl-carrier protein] => acyl carrier protein + Acetoacetyl-ACP + CO2  (cytosol)
   Genes: HMPREF9600_RS03045 and HMPREF9600_RS03055
   MetaNetX MNXR83172

87. 3-oxoacyl-[acyl-carrier-protein] reductase (n-C4:0), EC 1.1.1.100
   Acetoacetyl-ACP + H+ + NADPH <=> (3R)-3-Hydroxyacyl-[acyl-carrier protein] + NADP+  (cytosol)
   Genes: HMPREF9600_RS05930 or HMPREF9600_RS10015 or HMPREF9600_RS00275
   MetaNetX MNXR74285

88. 3-hydroxyacyl-[acyl-carrier-protein] dehydratase (n-C4:0), EC 4.2.1.59
   (3R)-3-Hydroxyacyl-[acyl-carrier protein] => But-2-enoyl-[acyl-carrier protein] + H2O  (cytosol)
   MetaNetX MNXR71008

89. enoyl-[acyl-carrier-protein] reductase (NADH) (n-C4:0), EC 1.3.1.9
   But-2-enoyl-[acyl-carrier protein] + H+ + NADH => Butyryl-ACP (n-C4:0ACP) + NAD+  (cytosol)
   Genes: HMPREF9600_RS05925

90. 3-oxoacyl-[acyl-carrier-protein] synthase (n-C6:0), EC 2.3.1.41
   Butyryl-ACP (n-C4:0ACP) + H+ + Malonyl-[acyl-carrier protein] => 3-Oxohexanoyl-[acyl-carrier protein] + acyl carrier protein + CO2  (cytosol)
   Genes: HMPREF9600_RS03045 and HMPREF9600_RS03055
   MetaNetX MNXR81385

91. 3-oxoacyl-[acyl-carrier-protein] reductase (n-C6:0), EC 1.1.1.100
   3-Oxohexanoyl-[acyl-carrier protein] + H+ + NADPH <=> (R)-3-Hydroxyhexanoyl-[acyl-carrier protein] + NADP+  (cytosol)
   Genes: HMPREF9600_RS05930 or HMPREF9600_RS10015 or HMPREF9600_RS00275
   MetaNetX MNXR68190

92. 3-hydroxyacyl-[acyl-carrier-protein] dehydratase (n-C6:0), EC 4.2.1.59
   (R)-3-Hydroxyhexanoyl-[acyl-carrier protein] => H2O + trans-Hex-2-enoyl-[acyl-carrier protein]  (cytosol)
   MetaNetX MNXR68177

93. enoyl-[acyl-carrier-protein] reductase (NADH) (n-C6:0), EC 1.3.1.9
   H+ + NADH + trans-Hex-2-enoyl-[acyl-carrier protein] => Hexanoyl-ACP (n-C6:0ACP) + NAD+  (cytosol)
   Genes: HMPREF9600_RS05925
   MetaNetX MNXR68780

94. 3-oxoacyl-[acyl-carrier-protein] synthase (n-C8:0), EC 2.3.1.41
   H+ + Hexanoyl-ACP (n-C6:0ACP) + Malonyl-[acyl-carrier protein] => 3-Oxooctanoyl-[acyl-carrier protein] + acyl carrier protein + CO2  (cytosol)
   Genes: HMPREF9600_RS03055 and HMPREF9600_RS03045
   MetaNetX MNXR81386

95. 3-oxoacyl-[acyl-carrier-protein] reductase (n-C8:0), EC 1.1.1.100
   3-Oxooctanoyl-[acyl-carrier protein] + H+ + NADPH <=> (R)-3-Hydroxyoctanoyl-[acyl-carrier protein] + NADP+  (cytosol)
   Genes: HMPREF9600_RS05930 or HMPREF9600_RS10015 or HMPREF9600_RS00275
   MetaNetX MNXR68191

96. 3-hydroxyacyl-[acyl-carrier-protein] dehydratase (n-C8:0), EC 4.2.1.59
   (R)-3-Hydroxyoctanoyl-[acyl-carrier protein] => H2O + trans-Oct-2-enoyl-[acyl-carrier protein]  (cytosol)
   MetaNetX MNXR68178

97. enoyl-[acyl-carrier-protein] reductase (NADH) (n-C8:0), EC 1.3.1.9
   H+ + NADH + trans-Oct-2-enoyl-[acyl-carrier protein] => NAD+ + Octanoyl-ACP (n-C8:0ACP)  (cytosol)
   Genes: HMPREF9600_RS05925
   MetaNetX MNXR68782

98. 3-oxoacyl-[acyl-carrier-protein] synthase (n-C10:0), EC 2.3.1.41
   H+ + Malonyl-[acyl-carrier protein] + Octanoyl-ACP (n-C8:0ACP) => 3-Oxodecanoyl-[acyl-carrier protein] + acyl carrier protein + CO2  (cytosol)
   Genes: HMPREF9600_RS03055 and HMPREF9600_RS03045
   MetaNetX MNXR81380

99. 3-oxoacyl-[acyl-carrier-protein] reductase (n-C10:0), EC 1.1.1.100
   3-Oxodecanoyl-[acyl-carrier protein] + H+ + NADPH <=> (R)-3-Hydroxydecanoyl-[acyl-carrier protein] + NADP+  (cytosol)
   Genes: HMPREF9600_RS05930 or HMPREF9600_RS00275 or HMPREF9600_RS10015
   MetaNetX MNXR68183

100. 3-hydroxyacyl-[acyl-carrier-protein] dehydratase (n-C10:0), EC 4.2.1.59
   (R)-3-Hydroxydecanoyl-[acyl-carrier protein] => H2O + trans-Dec-2-enoyl-[acyl-carrier protein]  (cytosol)
   MetaNetX MNXR68167

101. enoyl-[acyl-carrier-protein] reductase (NADH) (n-C10:0), EC 1.3.1.9
   H+ + NADH + trans-Dec-2-enoyl-[acyl-carrier protein] => Decanoyl-ACP (n-C10:0ACP) + NAD+  (cytosol)
   Genes: HMPREF9600_RS05925
   MetaNetX MNXR68768

102. 3-oxoacyl-[acyl-carrier-protein] synthase (n-C12:0), EC 2.3.1.41
   Decanoyl-ACP (n-C10:0ACP) + H+ + Malonyl-[acyl-carrier protein] => 3-Oxododecanoyl-[acyl-carrier protein] + acyl carrier protein + CO2  (cytosol)
   Genes: HMPREF9600_RS03055 and HMPREF9600_RS03045
   MetaNetX MNXR81381

103. 3-oxoacyl-[acyl-carrier-protein] reductase (n-C12:0), EC 1.1.1.100
   3-Oxododecanoyl-[acyl-carrier protein] + H+ + NADPH <=> (R)-3-Hydroxydodecanoyl-[acyl-carrier protein] + NADP+  (cytosol)
   Genes: HMPREF9600_RS05930 or HMPREF9600_RS10015 or HMPREF9600_RS00275
   MetaNetX MNXR68184

104. 3-hydroxyacyl-[acyl-carrier-protein] dehydratase (n-C12:0), EC 4.2.1.59
   (R)-3-Hydroxydodecanoyl-[acyl-carrier protein] => H2O + trans-Dodec-2-enoyl-[acyl-carrier protein]  (cytosol)
   MetaNetX MNXR68168

105. enoyl-[acyl-carrier-protein] reductase (NADH) (n-C12:0), EC 1.3.1.9
   H+ + NADH + trans-Dodec-2-enoyl-[acyl-carrier protein] => Dodecanoyl-ACP (n-C12:0ACP) + NAD+  (cytosol)
   Genes: HMPREF9600_RS05925
   MetaNetX MNXR68770

106. 3-oxoacyl-[acyl-carrier-protein] synthase (n-C14:0), EC 2.3.1.41
   Dodecanoyl-ACP (n-C12:0ACP) + H+ + Malonyl-[acyl-carrier protein] => 3-Oxotetradecanoyl-[acyl-carrier protein] + acyl carrier protein + CO2  (cytosol)
   Genes: HMPREF9600_RS03045 and HMPREF9600_RS03055
   MetaNetX MNXR81382

107. 3-oxoacyl-[acyl-carrier-protein] reductase (n-C14:0), EC 1.1.1.100
   3-Oxotetradecanoyl-[acyl-carrier protein] + H+ + NADPH <=> (R)-3-Hydroxytetradecanoyl-[acyl-carrier protein] + NADP+  (cytosol)
   Genes: HMPREF9600_RS05930 or HMPREF9600_RS00275 or HMPREF9600_RS10015
   MetaNetX MNXR68185

108. 3-hydroxyacyl-[acyl-carrier-protein] dehydratase (n-C14:0), EC 4.2.1.59
   (R)-3-Hydroxytetradecanoyl-[acyl-carrier protein] => H2O + trans-Tetradec-2-enoyl-[acyl-carrier protein]  (cytosol)
   MetaNetX MNXR68170

109. enoyl-[acyl-carrier-protein] reductase (NADH) (n-C14:0), EC 1.3.1.9
   H+ + NADH + trans-Tetradec-2-enoyl-[acyl-carrier protein] => Myristoyl-ACP (n-C14:0ACP) + NAD+  (cytosol)
   Genes: HMPREF9600_RS05925
   MetaNetX MNXR68773

110. 3-oxoacyl-[acyl-carrier-protein] synthase (n-C16:0), EC 2.3.1.41
   H+ + Malonyl-[acyl-carrier protein] + Myristoyl-ACP (n-C14:0ACP) => 3-Oxohexadecanoyl-[acyl-carrier protein] + acyl carrier protein + CO2  (cytosol)
   Genes: HMPREF9600_RS03055 and HMPREF9600_RS03045
   MetaNetX MNXR81383

111. 3-oxoacyl-[acyl-carrier-protein] reductase (n-C16:0), EC 1.1.1.100
   3-Oxohexadecanoyl-[acyl-carrier protein] + H+ + NADPH <=> R-3-hydroxypalmitoyl-[acyl-carrier protein] + NADP+  (cytosol)
   Genes: HMPREF9600_RS10015 or HMPREF9600_RS00275 or HMPREF9600_RS05930
   MetaNetX MNXR68186

112. 3-hydroxyacyl-[acyl-carrier-protein] dehydratase (n-C16:0), EC 4.2.1.59
   R-3-hydroxypalmitoyl-[acyl-carrier protein] => H2O + trans-Hexadec-2-enoyl-[acyl-carrier protein]  (cytosol)
   MetaNetX MNXR68172

113. enoyl-[acyl-carrier-protein] reductase (NADH) (n-C16:0), EC 1.3.1.9
   H+ + NADH + trans-Hexadec-2-enoyl-[acyl-carrier protein] => NAD+ + Palmitoyl-ACP (n-C16:0ACP)  (cytosol)
   Genes: HMPREF9600_RS05925
   MetaNetX MNXR74372

114. 3-oxoacyl-[acyl-carrier-protein] synthase (n-C18:0), EC 2.3.1.41
   H+ + Malonyl-[acyl-carrier protein] + Palmitoyl-ACP (n-C16:0ACP) => 3-Oxooctadecanoyl-[acyl-carrier protein] + acyl carrier protein + CO2  (cytosol)
   Genes: HMPREF9600_RS03045 and HMPREF9600_RS03055
   MetaNetX MNXR79893

115. 3-oxoacyl-[acyl-carrier-protein] reductase (n-C18:0), EC 1.1.1.100
   3-Oxooctadecanoyl-[acyl-carrier protein] + H+ + NADPH <=> (R)-3-Hydroxyoctadecanoyl-[acyl-carrier protein] + NADP+  (cytosol)
   Genes: HMPREF9600_RS05930 or HMPREF9600_RS00275 or HMPREF9600_RS10015
   MetaNetX MNXR27735

116. 3-hydroxyacyl-[acyl-carrier-protein] dehydratase (n-C18:0), EC 4.2.1.59
   (R)-3-Hydroxyoctadecanoyl-[acyl-carrier protein] => H2O + trans-octadec-2-enoyl-[acyl-carrier protein]  (cytosol)
   MetaNetX MNXR27736

117. enoyl-[acyl-carrier-protein] reductase (NADH) (n-C18:0), EC 1.3.1.9
   H+ + NADH + trans-octadec-2-enoyl-[acyl-carrier protein] => NAD+ + Octadecanoyl-ACP (n-C18:0ACP)  (cytosol)
   Genes: HMPREF9600_RS05925
   MetaNetX MNXR27738

Genes: HMPREF9600_RS05930, HMPREF9600_RS00275, HMPREF9600_RS10015, HMPREF9600_RS03055, HMPREF9600_RS03045, HMPREF9600_RS05925, WP_002515985.1, HMPREF9600_RS06260, HMPREF9600_RS00700, HMPREF9600_RS07530

Subsystem: Fatty acid synthesis